iMF721 4 April 2014 (combogenomics/SyntheticMicrobialLoop), a genome-scale metabolic model of an organism or community that the file does not name: subsystems with one or two reactions
The model file names no subsystems; reactions are grouped by the subsystem or pathway that their identifiers have in BiGG, VMH, KEGG or MetaCyc, so a group may be only a fragment of its pathway.

Carbon fixation in photosynthetic organisms
- D-fructose-6-phosphate + Glyceraldehyde3-phosphate <-> D-Xylulose5-phosphate + D-Erythrose4-phosphate in the cytosol. D-Fructose 6-phosphate:D-glyceraldehyde-3-phosphate glycolaldehyde (EC 2.2.1.1), encoded by PSHAa0671.
- Sedoheptulose 1,7-bisphosphate <-> Glycerone-phosphate + D-Erythrose4-phosphate in the cytosol. Sedoheptulose 1,7-bisphosphate D-glyceraldehyde-3-phosphate-lyase (EC 4.1.2.13), encoded by (PSHAa1743) or (PSHAa1093 and PSHAb0548) or (PSHAa0596).

ATP biosynthesis
- ADP [cytosol] + Phosphate [cytosol] + 4 H+ [extracellular] <-> H2O [cytosol] + ATP [cytosol] + 3 H+ [cytosol]. ATP synthase (four protons for one ATP) (EC 3.6.3.14, 7.1.2.2), encoded by PSHAa3015 and PSHAa3014 and PSHAa3013 and PSHAa3012 and PSHAa3011 and PSHAa3010 and PSHAa3009 and PSHAa3008 and PSHAa3007.

long-chain fatty acid activation
- ATP + CoA + H+ + ocdca -> PPi + AMP + strcoa in the cytosol. fatty-acid--CoA ligase (octadecanoate) (EC 6.2.1.3), encoded by (PSHAa1394 and PSHAb0502) or (PSHAa2132 and PSHAa2134).
- ATP + CoA + H+ + Myristic acid -> PPi + AMP + Myristoyl-CoA in the cytosol. fatty-acid--CoA ligase (tetradecanoate) (EC 6.2.1.3), encoded by (PSHAa1394 and PSHAb0502) or (PSHAa2132 and PSHAa2134).

Inositol phosphate metabolism
- H2O + Inositol 1-phosphate <-> Phosphate + H+ + L-Inositol in the cytosol. myo-Inositol 1-phosphate phosphahydrolase (EC 3.1.3.25), encoded by PSHAa0323 and PSHAa0208.
- H2O + Inositol 4-phosphate -> Phosphate + H+ + L-Inositol in the cytosol. myo-Inositol 4-phosphate phosphahydrolase (EC 3.1.3.25), encoded by PSHAa0323 and PSHAa0208.

aerobic respiration I (cytochrome c)
- NADH + H+ + Ubiquinone-8 -> NAD + Ubiquinol-8 in the cytosol. NADH dehydrogenase (ubiquinone-8 ) (EC 1.6.5.2, 1.6.5.3, 1.6.5.9), encoded by PSHAb0118.
- Succinate + Ubiquinone-8 <-> Fumarate + Ubiquinol-8 in the cytosol. succinate dehydrogenase (irreversible) (EC 1.3.99.1), encoded by PSHAa1651 and PSHAa1650 and PSHAa1649 and PSHAa1648.

glycerol-3-phosphate to cytochrome bo oxidase electron transfer
- Glycerol-3-phosphate + Ubiquinone-8 -> Glycerone-phosphate + Ubiquinol-8 in the cytosol. glycerol-3-phosphate dehydrogenase (ubiquinone-8) (EC 1.1.5.3, 1.1.99.5), encoded by PSHAa0189.
- Glycerol-3-phosphate + 2-Demethylmenaquinone 8 -> Glycerone-phosphate + 2-Demethylmenaquinol 8 in the cytosol. glycerol-3-phosphate dehydrogenase (demethylmenaquinone-8) (EC 1.1.5.3, 1.1.99.5), encoded by PSHAa0189.

pentose phosphate pathway (oxidative branch) I
- NADP + D-glucose-6-phosphate <-> NADPH + H+ + 6-phospho-D-glucono-1-5-lactone in the cytosol. D-Glucose-6-phosphate:NADP+ 1-oxoreductase (EC 1.1.1.363, 1.1.1.49), encoded by PSHAa1140.

superoxide radicals degradation
- 2 O2- <-> O2 + H2O2 in the cytosol. Superoxide:superoxide oxidoreductase (EC 1.15.1.1), encoded by PSHAa1215.

Methane metabolism
- D-fructose-1,6-bisphosphate <-> Glycerone-phosphate + Glyceraldehyde3-phosphate in the cytosol. D-Fructose-1,6-bisphosphate D-glyceraldehyde-3-phosphate-lyase (EC 4.1.2.13), encoded by (PSHAa1743) or (PSHAa1093 and PSHAb0548) or (PSHAa0596).
- H2O + D-fructose-1,6-bisphosphate -> Phosphate + H+ + D-fructose-6-phosphate in the cytosol. D-Fructose-1,6-bisphosphate 1-phosphohydrolase (EC 3.1.3.11), encoded by (PSHAa1742) or (PSHAa0463 and PSHAb0549).

Cyanoamino acid metabolism
- L-Glutamate + L-3-Cyanoalanine <-> H2O + gamma-Glutamyl-beta-cyanoalanine in the cytosol. (5-Glutamyl)-peptide:amino-acid 5-glutamyltransferase (EC 2.3.2.2), encoded by PSHAa1566.
- L-Glutamate + 3-Aminopropiononitrile <-> H2O + gamma-Glutamyl-3-aminopropiononitrile in the cytosol. gamma-Glutamyl-beta-aminopropiononitrile amidohydrolase (EC 2.3.2.2), encoded by PSHAa2455.

Aminobenzoate degradation
- H2O + 4-Nitrophenyl phosphate -> Phosphate + H+ + PNP in the cytosol. 4-Nitrophenyl phosphate phosphohydrolase (EC 3.1.3.1), encoded by PSHAa2977 and PSHAa2976 and PSHAb0500.

Pentose and glucuronate interconversions
- UTP + Glucose-1-phosphate <-> PPi + UDP-glucose in the cytosol. UTP:alpha-D-glucose-1-phosphate uridylyltransferase (EC 2.7.7.9), encoded by PSHAa0750.
- H2O + 2 NAD + UDP-glucose <-> 2 NADH + 3 H+ + UDPglucuronate in the cytosol. UDPglucose:NAD+ oxidoreductase (EC 1.1.1.22), encoded by PSHAa0444.

Tropane, piperidine and pyridine alkaloid biosynthesis
- 2-Aminoadipate 6-semialdehyde -> H2O + H+ + delta1-Piperideine-6-L-carboxylate in the cytosol. 2-Aminoadipate 6-semialdehyde (EC 1.4.1.18), spontaneous (no gene).

L-lysine biosynthesis I
- Pyruvate + L-Aspartate4-semialdehyde -> 2 H2O + H+ + Dihydrodipicolinate in the cytosol. L-Aspartate-4-semialdehyde hydro-lyase (adding pyruvate and (EC 4.2.1.52), encoded by (PSHAb0390) or (PSHAa0180).

superpathway of chorismate metabolism
- H2O + GTP -> Formate + H+ + 7,8-Dihydroneopterin 3'-triphosphate in the cytosol. GTP 7,8-8,9-dihydrolase (EC 3.5.4.16), encoded by (PSHAa0073) or (PSHAa0549).
- H+ + 1-4-Dihydroxy-2-naphthoate + Farnesylfarnesylgeraniol -> CO2 + PPi + 2-Demethylmenaquinol 8 in the cytosol. 1,4-dihydroxy-2-naphthoate octaprenyltransferase (EC 2.5.1.74), encoded by AUTOCOMPLETION.

D-Alanine metabolism
- L-Alanine <-> D-Alanine in the cytosol. L-Alanine racemase (EC 5.1.1.1), encoded by PSHAa2434.
- ATP + 2 D-Alanine <-> ADP + Phosphate + H+ + Ala-Ala in the cytosol. D-AlanineD-Alanine ligase (ADP-forming) (EC 6.3.2.4), encoded by PSHAa2502.

superpathway of histidine, purine, and pyrimidine biosynthesis
- S-Dihydroorotate + Ubiquinone-8 -> Orotate + Ubiquinol-8 in the cytosol. dihydoorotic acid dehydrogenase (quinone8) (EC 1.3.3.1, 1.3.5.2), encoded by PSHAa1669.

Lipid A-core biosynthesis (E. coli K-12)
- ADP-L-glycero-D-manno-heptose + heptosyl-kdo2-lipidA <-> ADP + heptosyl-heptosyl-kdo2-lipidA in the cytosol. heptosyltransferase II (LPS core synthesis) (EC 2.4.1.-), encoded by PSHAa2318.

Benzoate degradation
- NADP + (S)-3-Hydroxybutyryl-CoA <-> NADPH + H+ + Acetoacetyl-CoA in the cytosol. (S)-3-Hydroxybutanoyl-CoA:NADP+ oxidoreductase (EC 1.1.1.157), encoded by PSHAa0399.

aminopropanol phosphate biosynthesis II
- H+ + L-2-Amino-acetoacetate -> CO2 + Aminoacetone in the cytosol. L-2-amino-3-oxobutanoate decarboxylation (spontaneous), spontaneous (no gene).

Starch and sucrose metabolism
- Amylotriose + H2O -> D-Glucose + Maltose in the cytosol. Amylomaltase (maltotriose) (EC 2.4.1.25, 2.4.1.8, 3.2.1.20), encoded by GapFill.
- H2O + Maltose <-> 2 D-Glucose in the cytosol. alpha-D-Glucoside glucohydrolase (EC 3.2.1.20), encoded by (PSHAa1351) or (PSHAa2848).

Taurine and hypotaurine metabolism
- H+ + L-Cysteate <-> CO2 + Taurine in the cytosol. 3-Sulfoalanine carboxy-lyase (EC 4.1.1.-, 4.1.1.15, 4.1.1.29), encoded by PSHAa2644.
- O2 + 2-Oxoglutarate + Taurine -> CO2 + Succinate + Sulfite + Aminoacetaldehyde in the cytosol. Taurine, 2-oxoglutarate:O2 oxidoreductase (sulfite-forming) (EC 1.14.11.17), encoded by PSHAa2147.

rubber biosynthesis
- Isopentenyldiphosphate + Farnesyldiphosphate <-> PPi + trans,trans,cis-Geranylgeranyl diphosphate in the cytosol. Farnesyl diphosphate:Isopentenyl diphosphate farnesyl transferase (EC 2.5.1.-), encoded by PSHAa2032.

glycerol degradation I
- Glycerol [cytosol] <-> Glycerol [extracellular]. glycerol transport in/out via diffusion reversible, encoded by PSHAb0552.

ophiobolin F biosynthesis
- Isopentenyldiphosphate + Geranylgeranyl diphosphate <-> PPi + pendp in the cytosol. GGTT (EC 2.5.1.81), encoded by (PSHAa2657) or (PSHAa2365).

Biosynthesis of siderophore group nonribosomal peptides
- H2O + Isochorismate -> Pyruvate + 2,3-Dihydroxy-2,3-dihydrobenzoate in the cytosol. Isochorismate pyruvate-hydrolase (EC 3.3.2.1), encoded by PSHAb0276.
- NAD + 2,3-Dihydroxy-2,3-dihydrobenzoate <-> NADH + H+ + 2,3-Dihydroxybenzoate in the cytosol. 2,3-dihydro-2,3-dihydroxybenzoate:NAD+ oxidoreductase (EC 1.3.1.28), encoded by PSHAa0891.

L-valine degradation I
- FAD + Isobutyryl-CoA <-> FADH2 + Methacrylyl-CoA in the cytosol. 2-Methylpropanoyl-CoA:(acceptor) 2,3-oxidoreductase (EC 1.3.99.3), encoded by PSHAa1456.

superpathway of (Kdo)2-lipid A biosynthesis
- D-Arabinose5-phosphate <-> D-Ribulose5-phosphate in the cytosol. D-Arabinose-5-phosphate ketol-isomerase (EC 5.3.1.13), encoded by PSHAa2546.

Carbon fixation pathways in prokaryotes
- FAD + Succinate <-> Fumarate + FADH2 in the cytosol. Succinate:(acceptor) oxidoreductase (EC 1.3.99.1), encoded by PSHAa1651 and PSHAa1650 and PSHAa1649 and PSHAa1648.

pyruvate fermentation to hexanol (engineered)
- NADH + H+ + (2E)-Hexenoyl-CoA -> NAD + Hexanoyl-CoA in the cytosol. acyl-CoA dehydrogenase (hexanoyl-CoA) (EC 1.3.99.3), encoded by (PSHAb0374) or (PSHAa0907 and PSHAa1952 and PSHAa2131) or (PSHAa1920) or (PSHAa0885).

(aminomethyl)phosphonate degradation
- H2O + PPi -> 2 Phosphate + 2 H+ in the cytosol. Pyrophosphate phosphohydrolase (EC 3.6.1.1), encoded by PSHAa0445.

superpathway of phospholipid biosynthesis I (bacteria)
- Glycerol-3-phosphate + strcoa -> CoA + 1-octadecanoyl-sn-glycerol 3-phosphate in the cytosol. stearoyl-glycerol-3-phosphate O-acyltransferase (EC 2.3.1.15), encoded by (PSHAa1810 and PSHAa2303) or (PSHAa0142).

pyruvate fermentation to propanoate I
- Succinate + Propionyl-CoA <-> Succinyl-CoA + Propionate in the cytosol. Propanoyl-CoA: succinate CoA-transferase (EC 2.8.3.-), encoded by PSHAa2002.